One subsystem of Oribacterium_sp._P6A1_[OrispP6A1_FD]-draft (thh32/MiMiC2), a genome-scale metabolic model of Oribacterium sp. P6A1: 9 reactions and 5 genes.

reaction | equation | compartment | EC | gene rule | PMID
(S)-malate hydro-lyase (fumarate-forming) | L-Malate <-> H2O + Fumarate | cytosol | 4.2.1.2 | scaffold00005_95428_94094 or scaffold00005_119950_121356 | -
citrate hydroxymutase | Citrate <-> Isocitrate | cytosol | 4.2.1.3, 4.2.1.4 | scaffold00001_296840_294711 and scaffold00033_13388_14332 | -
Isocitrate:NAD+ oxidoreductase (decarboxylating) | NAD + Isocitrate -> CO2 + NADH + 2-Oxoglutarate | cytosol | 1.1.1.286, 1.1.1.41 | scaffold00001_303284_302289 | -
isocitrate hydro-lyase (cis-aconitate-forming) | Isocitrate <-> H2O + cis-Aconitate | cytosol | 4.2.1.3, 4.2.1.4 | scaffold00001_296840_294711 and scaffold00033_13388_14332 | -
citrate hydro-lyase (cis-aconitate-forming) | Citrate <-> H2O + cis-Aconitate | cytosol | 4.2.1.3, 4.2.1.4 | scaffold00001_296840_294711 and scaffold00033_13388_14332 | -
isocitrate hydro-lyase (cis-aconitate-forming) | D-threo-Isocitric acid <-> H2O + cis-Aconitate | cytosol | 4.2.1.3, 4.2.1.4 | scaffold00001_296840_294711 and scaffold00033_13388_14332 | -
isocitrate hydro-lyase (cis-aconitate-forming) | D-erythro-Isocitric acid <-> H2O + cis-Aconitate | cytosol | 4.2.1.3, 4.2.1.4 | scaffold00001_296840_294711 and scaffold00033_13388_14332 | -
citrate hydroxymutase | Citrate <-> D-threo-Isocitric acid | cytosol | 4.2.1.3, 4.2.1.4 | scaffold00001_296840_294711 and scaffold00033_13388_14332 | -
citrate hydroxymutase | Citrate <-> D-erythro-Isocitric acid | cytosol | 4.2.1.3, 4.2.1.4 | scaffold00001_296840_294711 and scaffold00033_13388_14332 | -

Subsystem: TCA cycle III (animals)